rosmarinic acid biosynthesis I in an organism or community that the file does not name
Subsystem of LPlantarum (Anna-cell/mimeco), a genome-scale metabolic model of an organism or community that the file does not name. It holds 6 reactions and 6 genes.

reaction | equation | compartment | EC | gene rule | PMID
rxn00483_c0: L-Tryptophan:2-oxoglutarate aminotransferase | 2-Oxoglutarate + L-Tryptophan <-> L-Glutamate + Indolepyruvate | cytosol | 2.6.1.1, 2.6.1.57, 2.6.1.27 | WP_003642620.1 or WP_003643296.1 or WP_016511714.1 or WP_025015639.1 | -
rxn01947_c0: 5-Hydroxy-L-tryptophan:2-oxoglutarate aminotransferase | 2-Oxoglutarate + 5-Hydroxy-L-tryptophan <-> L-Glutamate + 5-Hydroxyindolepyruvate | cytosol | 2.6.1.1, 2.6.1.57, 2.6.1.27 | WP_003642620.1 or WP_003643296.1 or WP_016511714.1 or WP_025015639.1 | -
rxn00997_c0: Phenyllactate:NAD+ oxidoreductase | NAD + PLCT <-> H+ + NADH + Phenylpyruvate | cytosol | 1.1.1.110, 1.1.1.222 | WP_003640741.1 or WP_003641121.1 | -
rxn00998_c0: Phenyllactate:NADP+ oxidoreductase | NADP + PLCT <-> H+ + NADPH + Phenylpyruvate | cytosol | 1.1.1.110, 1.1.1.222 | WP_003640741.1 or WP_003641121.1 | -
rxn02392_c0: 4-hydroxyphenyllactate:NAD+ oxidoreductase | NAD + HPL <-> H+ + NADH + p-hydroxyphenylpyruvate | cytosol | 1.1.1.110, 1.1.1.222 | WP_003640741.1 or WP_003641121.1 | -
rxn02394_c0: 4-Hydroxyphenyllactate:NADP+ oxidoreductase | NADP + HPL <-> H+ + NADPH + p-hydroxyphenylpyruvate | cytosol | 1.1.1.110, 1.1.1.222 | WP_003640741.1 or WP_003641121.1 | -